Iron uptake and metabolism in an organism or community that the file does not name
Subsystem of SRR9220374.asm1 (Gibbons-Lab/2021_microbiome_course_data), a genome-scale metabolic model of an organism or community that the file does not name. It holds 11 reactions and 10 genes.
The model file names no subsystems; reactions are grouped by the subsystem or pathway that their identifiers have in BiGG, VMH, KEGG or MetaCyc, so a group may be only a fragment of its pathway.

1. Carboxymycobactin transport via ton system  extracellular
   Iron(III) chelated carboxymycobactin T (R=8 carbon, final carbon is carboxyl group) [extracellular space] + H+ [periplasm] -> Iron(III) chelated carboxymycobactin T (R=8 carbon, final carbon is carboxyl group) [periplasm] + H+ [cytosol]
   Genes: k141_47_4 and k141_47_5 and k141_84_191

2. Carboxymycobactin transport via ABC system  periplasm
   ATP [cytosol] + Iron(III) chelated carboxymycobactin T (R=8 carbon, final carbon is carboxyl group) [periplasm] + H2O [cytosol] -> ADP [cytosol] + Iron(III) chelated carboxymycobactin T (R=8 carbon, final carbon is carboxyl group) [cytosol] + H+ [cytosol] + Phosphate [cytosol]
   Genes: k141_84_192 or (k141_51_330 and k141_51_331)

3. Carboxymycobactin secretion  to periplasm
   Carboxymycobactin T (R=8 carbon, final carbon is carboxyl group) [cytosol] + H+ [periplasm] -> Carboxymycobactin T (R=8 carbon, final carbon is carboxyl group) [periplasm] + H+ [cytosol]

4. Carboxymycobactin secretion  to extracellular
   Carboxymycobactin T (R=8 carbon, final carbon is carboxyl group) [periplasm] + H+ [periplasm] -> Carboxymycobactin T (R=8 carbon, final carbon is carboxyl group) [extracellular space] + H+ [cytosol]

5. Iron transport from ferric dicitrate via ABC system  periplasm
   ATP [cytosol] + Fe(III)dicitrate [periplasm] + H2O [cytosol] -> ADP [cytosol] + Fe(III)dicitrate [cytosol] + H+ [cytosol] + Phosphate [cytosol]
   Genes: k141_84_192 or (k141_51_330 and k141_51_331)

6. Ferric dicitrate chelation
   2 Citrate + Iron (Fe3+) <-> Fe(III)dicitrate  (cytosol)
   Genes: none (spontaneous)

7. Ferric dicitrate reductase  fmn
   2 Fe(III)dicitrate + Reduced FMN -> 4 Citrate + 2 Fe2+ + FMN C17H19N4O9P + 2 H+  (cytosol)
   Genes: k141_12_47

8. Ferrypioverdine  Pputida specific  Ton dependent transport
   Ferrypyoverdine P putida KT2440 specific [extracellular space] + H+ [periplasm] -> Ferrypyoverdine P putida KT2440 specific [periplasm] + H+ [cytosol]
   Genes: k141_47_4 and k141_47_5 and k141_51_197

9. Ferrypyoverdine  dissociation reduction  Pputida specific
   2 Ferrypyoverdine P putida KT2440 specific + Reduced pyrroloquinoline-quinone <-> 2 Fe2+ + 2 H+ + Pyrroloquinoline-quinone + 2 Pyoverdine P putida specific  (periplasm)

10. Pyoverdine export system
   ATP [cytosol] + H2O [cytosol] + Pyoverdine P putida specific [periplasm] -> ADP [cytosol] + H+ [cytosol] + Phosphate [cytosol] + Pyoverdine P putida specific [extracellular space]
   Genes: k141_40_64 and k141_51_538

11. Ferripyoverdine complex formation  P putida KT2440 specific
   Iron (Fe3+) + Pyoverdine P putida specific <-> Ferrypyoverdine P putida KT2440 specific  (extracellular space)
   Genes: none (spontaneous)